Pathway: Nucleotide excision repair - Psychrobacillus sp. INOP01
KEGG pathway psyb03420
Organism: Psychrobacillus sp. INOP01 (Prokaryotes > Bacteria > Bacilli > Psychrobacillus)
Genes are placed on KEGG's reference pathway by orthology. The organism may not use every step.
Class: Genetic Information Processing > Replication and repair

Genes
- ligA (KD050_06845): NAD-dependent DNA ligase LigA [K01972; EC 6.5.1.2]
- polA (KD050_03265): DNA polymerase I [K02335; EC 2.7.7.7]
- KD050_04960: UvrD-helicase domain-containing protein [K03657; EC 5.6.2.4]
- pcrA (KD050_06850): DNA helicase PcrA [K03657; EC 5.6.2.4]
- KD050_12000: UvrD-helicase domain-containing protein [K03657; EC 5.6.2.4]
- uvrA (KD050_05245): excinuclease ABC subunit A [K03701]
- uvrB (KD050_05250): excinuclease ABC subunit B [K03702]
- uvrC (KD050_03030): excinuclease ABC subunit C [K03703]
- mfd (KD050_11170): transcription-repair coupling factor [K03723; EC 5.6.2.4]
